Transport reactions in Homo sapiens (part 11 of 20)
Subsystem of blankName (saracardoso/Metabolic_Models), a genome-scale metabolic model of Homo sapiens. It holds 4034 reactions and 586 genes.

reaction | equation | compartment | EC | gene rule | PMID
MAR06438 | 3-carboxy-alpha-chromanol [cytosol] ⇌ 3-carboxy-alpha-chromanol [mitochondria] | several | - | - | -
MAR06454 | gamma-carboxyethyl-hydroxychroman [mitochondria] → gamma-carboxyethyl-hydroxychroman [cytosol] | several | - | - | -
MAR06469 | 13-carboxy-gamma-tocopherol [cytosol] → 13-carboxy-gamma-tocopherol [mitochondria] | several | - | - | -
MAR06513 | FAD [mitochondria] + FADH2 [cytosol] → FAD [cytosol] + FADH2 [mitochondria] | several | - | - | - Closed in the default model.
MAR06517 | hydrogen-cyanide [cytosol] → hydrogen-cyanide [mitochondria] | several | - | - | - Closed in the default model.
MAR06890 | 4-hydroxybenzoate [cytosol] ⇌ 4-hydroxybenzoate [mitochondria] | several | - | - | -
MAR06902 | all-trans-decaprenyl-diphosphate [cytosol] ⇌ all-trans-decaprenyl-diphosphate [mitochondria] | several | - | - | -
MAR07638 | H+ [cytosol] → H+ [mitochondria] | several | - | SLC25A14 or UCP1 or SLC25A27 or UCP3 or UCP2 | - Closed in the default model.
MAR07708 | glyoxalate [cytosol] → glyoxalate [mitochondria] | several | - | - | - Closed in the default model.
MAR07757 | succinyl-CoA [cytosol] + H+ [inner mitochondria] → H+ [mitochondria] + succinyl-CoA [mitochondria] | several | - | DBI | -
MAR07769 | SAH [cytosol] + SAM [mitochondria] ⇌ SAH [mitochondria] + SAM [cytosol] | several | - | SLC25A26 | 14674884
MAR07833 | ATP [mitochondria] + dTTP [cytosol] → ATP [cytosol] + dTTP [mitochondria] | several | - | SLC25A19 | - Closed in the default model.
MAR07834 | ADP [mitochondria] + dTTP [cytosol] → ADP [cytosol] + dTTP [mitochondria] | several | - | SLC25A19 | - Closed in the default model.
MAR07845 | ADP [mitochondria] + dCTP [cytosol] → ADP [cytosol] + dCTP [mitochondria] | several | - | SLC25A19 | - Closed in the default model.
MAR07846 | ATP [mitochondria] + dCTP [cytosol] → ATP [cytosol] + dCTP [mitochondria] | several | - | SLC25A19 | - Closed in the default model.
MAR07914 | 10-formyl-THF-glu(5) [mitochondria] → 10-formyl-THF-glu(5) [cytosol] | several | - | - | - Closed in the default model.
MAR07915 | 10-formyl-THF-glu(5) [cytosol] → 10-formyl-THF-glu(5) [lysosome] | several | - | - | - Closed in the default model.
MAR07917 | 10-formyl-THF-glu(6) [mitochondria] → 10-formyl-THF-glu(6) [cytosol] | several | - | - | - Closed in the default model.
MAR07918 | 10-formyl-THF-glu(6) [cytosol] → 10-formyl-THF-glu(6) [lysosome] | several | - | - | - Closed in the default model.
MAR07923 | 10-formyl-THF-glu(7) [mitochondria] → 10-formyl-THF-glu(7) [cytosol] | several | - | - | -
MAR07924 | 10-formyl-THF-glu(7) [cytosol] → 10-formyl-THF-glu(7) [lysosome] | several | - | - | -
MAR07995 | vitamin D2 [cytosol] ⇌ vitamin D2 [mitochondria] | several | - | - | -
MAR07998 | 25-hydroxyvitamin D2 [cytosol] ⇌ 25-hydroxyvitamin D2 [mitochondria] | several | - | - | -
MAR08000 | (24R)-24,25-dihydroxycalciol [mitochondria] → (24R)-24,25-dihydroxycalciol [cytosol] | several | - | - | - Closed in the default model.
MAR08007 | (24R)-24,25-dihydroxycalciol [cytosol] → (24R)-24,25-dihydroxycalciol [extracellular] | several | - | - | - Closed in the default model.
MAR08001 | 24R,25-dihyoxyvitamin D2 [mitochondria] → 24R,25-dihyoxyvitamin D2 [cytosol] | several | - | - | -
MAR08002 | 24R,25-dihyoxyvitamin D2 [cytosol] → 24R,25-dihyoxyvitamin D2 [extracellular] | several | - | - | -
MAR08009 | calcidiol [cytosol] ⇌ calcidiol [mitochondria] | several | - | - | -
MAR08089 | L-3-amino-isobutanoate [mitochondria] → L-3-amino-isobutanoate [cytosol] | several | - | ABAT | -
MAR08090 | L-3-amino-isobutanoate [cytosol] → L-3-amino-isobutanoate [extracellular] | several | - | - | - Closed in the default model.
3-Amino-Isobutyrate Transport, Sodium Symport | L-3-amino-isobutanoate [extracellular] + 2 Na+ [extracellular] ⇌ L-3-amino-isobutanoate [cytosol] + 2 Na+ [cytosol] | several | - | - | 21501141, 15058382, 18195088
3-Amino-Isobutyrate Transport, Proton Symport | H+ [extracellular] + L-3-amino-isobutanoate [extracellular] → H+ [cytosol] + L-3-amino-isobutanoate [cytosol] | several | - | - | 21501141, 15058382, 18195088 Closed in the default model.
MAR08120 | pentaglutamyl-folate(THF) [mitochondria] → pentaglutamyl-folate(THF) [cytosol] | several | - | - | - Closed in the default model.
MAR08119 | pentaglutamyl-folate(THF) [cytosol] → pentaglutamyl-folate(THF) [lysosome] | several | - | - | - Closed in the default model.
MAR08122 | hexaglutamyl-folate(DHF) [mitochondria] → hexaglutamyl-folate(DHF) [cytosol] | several | - | - | - Closed in the default model.
MAR08121 | hexaglutamyl-folate(DHF) [cytosol] → hexaglutamyl-folate(DHF) [lysosome] | several | - | - | - Closed in the default model.
MAR08124 | hexaglutamyl-folate(THF) [mitochondria] → hexaglutamyl-folate(THF) [cytosol] | several | - | - | - Closed in the default model.
MAR08123 | hexaglutamyl-folate(THF) [cytosol] → hexaglutamyl-folate(THF) [lysosome] | several | - | - | - Closed in the default model.
MAR08126 | heptaglutamyl-folate(DHF) [mitochondria] → heptaglutamyl-folate(DHF) [cytosol] | several | - | - | - Closed in the default model.
MAR08125 | heptaglutamyl-folate(DHF) [cytosol] → heptaglutamyl-folate(DHF) [lysosome] | several | - | - | -
MAR08128 | heptaglutamyl-folate(THF) [mitochondria] → heptaglutamyl-folate(THF) [cytosol] | several | - | - | - Closed in the default model.
MAR08127 | heptaglutamyl-folate(THF) [cytosol] → heptaglutamyl-folate(THF) [lysosome] | several | - | - | -
MAR08356 | acetaldehyde [cytosol] → acetaldehyde [mitochondria] | several | - | - | - Closed in the default model.
MAR08411 | O2- [cytosol] → O2- [mitochondria] | several | - | - | - Closed in the default model.
MAR08505 | lactaldehyde [cytosol] → lactaldehyde [mitochondria] | several | - | - | - Closed in the default model.
MAR08510 | (R)-S-lactoylglutathione [cytosol] ⇌ (R)-S-lactoylglutathione [mitochondria] | several | - | - | -
MAR08562 | indole-3-acetaldehyde [cytosol] → indole-3-acetaldehyde [mitochondria] | several | - | - | - Closed in the default model.
MAR08614 | cob(II)alamin [cytosol] → cob(II)alamin [mitochondria] | several | - | MMAA | -
MAR08627 | N-acetyl-L-aspartate [mitochondria] → N-acetyl-L-aspartate [cytosol] | several | - | - | - Closed in the default model.
Transport of N-Acetyl-L-Aspartate | 3 Na+ [cytosol] + N-acetyl-L-aspartate [cytosol] → 3 Na+ [extracellular] + N-acetyl-L-aspartate [extracellular] | several | - | - | 15836629 Closed in the default model.
MAR08680 | corticosterone [cytosol] → corticosterone [mitochondria] | several | - | - | - Closed in the default model.
MAR08776 | hydroxypyruvate [cytosol] → hydroxypyruvate [mitochondria] | several | - | - | - Closed in the default model.
MAR08848 | thiocyanate [mitochondria] → thiocyanate [cytosol] | several | - | - | - Closed in the default model.
MAR06514 | thiocyanate [cytosol] ⇌ thiocyanate [extracellular] | several | - | - | -
MAR09174 | itaconate [cytosol] → itaconate [mitochondria] | several | - | - | - Closed in the default model.
MAR09194 | agmatine [cytosol] ⇌ agmatine [mitochondria] | several | - | - | -
MAR09675 | glycolate [mitochondria] → glycolate [cytosol] | several | - | - | - Closed in the default model.
MAR07705 | glycolate [cytosol] → glycolate [peroxisome] | several | - | - | - Closed in the default model.
Diffusion of Glycolate | glycolate [cytosol] ⇌ glycolate [extracellular] | several | - | - | -
MAR09676 | indoleacetate [mitochondria] → indoleacetate [cytosol] | several | - | - | - Closed in the default model.
Transport of Indole-3-Acetate | indoleacetate [cytosol] ⇌ indoleacetate [extracellular] | several | - | - | -
MAR09677 | L-1-pyrroline-3-hydroxy-5-carboxylate [mitochondria] → L-1-pyrroline-3-hydroxy-5-carboxylate [cytosol] | several | - | - | - Closed in the default model.
MAR01135 | 20-COOH-LTB4 [cytosol] ⇌ 20-COOH-LTB4 [peroxisome] | several | - | - | -
MAR01144 | 5-oxo-6-trans-LTB4 [cytosol] ⇌ 5-oxo-6-trans-LTB4 [peroxisome] | several | - | - | -
MAR01172 | 3-oxo-10(R)-hydroxy-octadeca-(6E,8E,12Z)-trienoate [cytosol] ⇌ 3-oxo-10(R)-hydroxy-octadeca-(6E,8E,12Z)-trienoate [peroxisome] | several | - | - | -
MAR01188 | 5-oxo-(6E)-12-epi-LTB4 [cytosol] ⇌ 5-oxo-(6E)-12-epi-LTB4 [peroxisome] | several | - | - | -
MAR01214 | 3-oxo-10(S)-hydroxy-octadeca-(6E,8E,12Z)-trienoate [cytosol] ⇌ 3-oxo-10(S)-hydroxy-octadeca-(6E,8E,12Z)-trienoate [peroxisome] | several | - | - | -
MAR01242 | 20-COOH-10,11-dihydro-LTB4 [cytosol] → 20-COOH-10,11-dihydro-LTB4 [peroxisome] | several | - | - | - Closed in the default model.
MAR01268 | 10,11-dihydro-LTB4-CoA [cytosol] → 10,11-dihydro-LTB4-CoA [peroxisome] | several | - | - | - Closed in the default model.
MAR01283 | 10,11-dihydro-12-epi-LTB4 [cytosol] ⇌ 10,11-dihydro-12-epi-LTB4 [peroxisome] | several | - | - | -
MAR01443 | (R)-mevalonate [cytosol] → (R)-mevalonate [peroxisome] | several | - | SLC16A1 | 17180682 Closed in the default model.
MAR02067 | estrone-2,3-quinone [cytosol] → estrone-2,3-quinone [peroxisome] | several | - | - | - Closed in the default model.
MAR02082 | estrone-3,4-quinone [cytosol] → estrone-3,4-quinone [peroxisome] | several | - | - | - Closed in the default model.
MAR02093 | 17beta-estradiol-3,4-quinone [cytosol] → 17beta-estradiol-3,4-quinone [peroxisome] | several | - | - | - Closed in the default model.
MAR02104 | 17beta-estradiol-2,3-quinone [cytosol] → 17beta-estradiol-2,3-quinone [peroxisome] | several | - | - | - Closed in the default model.
MAR02407 | (6Z,9Z,12Z,15Z,18Z)-tetracosapentaenoyl-CoA [cytosol] ⇌ (6Z,9Z,12Z,15Z,18Z)-tetracosapentaenoyl-CoA [peroxisome] | several | - | ABCD1 | -
MAR02509 | (6Z,9Z,12Z,15Z,18Z,21Z)-tetracosahexaenoyl-CoA [cytosol] ⇌ (6Z,9Z,12Z,15Z,18Z,21Z)-tetracosahexaenoyl-CoA [peroxisome] | several | - | ABCD1 | -
MAR02547 | 5-oxo-EPE [cytosol] ⇌ 5-oxo-EPE [peroxisome] | several | - | - | -
MAR03008 | ATP [cytosol] + H2O [cytosol] + propanoyl-CoA [cytosol] → ADP [cytosol] + H+ [cytosol] + Pi [cytosol] + propanoyl-CoA [peroxisome] | several | - | IDH3G or PDZD4 or ABCD1 or SLC6A8 or PNCK or DUSP9 or SSR4 or SRPK3 or BCAP31 or PLXNB3 or L1CAM | 18619829 Closed in the default model.
MAR03017 | (13Z)-eicosenoyl-CoA [cytosol] + ATP [cytosol] + H2O [cytosol] → (13Z)-eicosenoyl-CoA [peroxisome] + ADP [cytosol] + H+ [cytosol] + Pi [cytosol] | several | - | IDH3G or PDZD4 or ABCD1 or SLC6A8 or PNCK or DUSP9 or SSR4 or SRPK3 or BCAP31 or PLXNB3 or L1CAM | 18619829
MAR03018 | tricosanoyl-CoA [cytosol] → tricosanoyl-CoA [peroxisome] | several | - | ABCD1 | - Closed in the default model.
MAR03020 | (15Z)-tetracosenoyl-CoA [cytosol] → (15Z)-tetracosenoyl-CoA [peroxisome] | several | - | ABCD1 | -
MAR03021 | 12,15,18,21-tetracosatetraenoyl-CoA [cytosol] → 12,15,18,21-tetracosatetraenoyl-CoA [peroxisome] | several | - | ABCD1 | - Closed in the default model.
MAR03022 | hexacosanoyl-CoA [cytosol] ⇌ hexacosanoyl-CoA [peroxisome] | several | - | ABCD1 | 18757502
MAR03023 | hexacosenoyl-CoA [cytosol] → hexacosenoyl-CoA [peroxisome] | several | - | ABCD1 | -
MAR03024 | (9Z,12Z,15Z,18Z,21Z)-tetracosapentaenoyl-CoA [cytosol] ⇌ (9Z,12Z,15Z,18Z,21Z)-tetracosapentaenoyl-CoA [peroxisome] | several | - | ABCD1 | -
MAR03025 | (9Z,12Z,15Z,18Z)-tetracosatetraenoyl-CoA [cytosol] ⇌ (9Z,12Z,15Z,18Z)-tetracosatetraenoyl-CoA [peroxisome] | several | - | ABCD1 | -
MAR03473 | AMP [peroxisome] + ATP [cytosol] → AMP [cytosol] + ATP [peroxisome] | several | - | SLC25A17 | 16756494, 9874197, 12445829, 14598172, 18406340, 9759482
MAR03947 | H2O2 [cytosol] → H2O2 [peroxisome] | several | - | - | - Closed in the default model.
MAR03948 | isopentenyl-pPP [cytosol] ⇌ isopentenyl-pPP [peroxisome] | several | - | - | -
MAR04469 | hydroxypyruvate [cytosol] → hydroxypyruvate [peroxisome] | several | - | - | - Closed in the default model.
MAR04890 | H2O [cytosol] → H2O [peroxisome] | several | - | - | 3888072, 4684694 Closed in the default model.
MAR04900 | O2 [cytosol] ⇌ O2 [peroxisome] | several | - | - | -
MAR04908 | ADP [cytosol] + ATP [peroxisome] ⇌ ADP [peroxisome] + ATP [cytosol] | several | - | NME1-NME2 or NME3 or NME4 or NME5 or NME7 or AK9 or NME6 or NME1 or NME2 | 1459, 18406340, 8132483, 14598172
MAR04915 | CoA [cytosol] → CoA [peroxisome] | several | - | - | 14598172 Closed in the default model.
MAR04924 | CO2 [cytosol] ⇌ CO2 [peroxisome] | several | - | - | 3888072, 911815
MAR04945 | formyl-CoA [cytosol] ⇌ formyl-CoA [peroxisome] | several | - | - | 11300510, 16171773, 18288723, 3768436, 911815
MAR05344 | H+ [cytosol] + Pi [cytosol] → H+ [peroxisome] + Pi [peroxisome] | several | - | - | 8691743 Closed in the default model.
MAR05346 | PPi [cytosol] ⇌ PPi [peroxisome] | several | - | - | 3031070, 6253473
MAR05362 | propanoyl-CoA [cytosol] → propanoyl-CoA [peroxisome] | several | - | - | - Closed in the default model.
MAR05453 | Na+ [cytosol] → Na+ [peroxisome] | several | - | - | - Closed in the default model.
MAR07590 | acylglycerone-phosphate [cytosol] ⇌ acylglycerone-phosphate [peroxisome] | several | - | - | -
MAR07596 | alkyl-glycerone-3-phosphate [cytosol] ⇌ alkyl-glycerone-3-phosphate [peroxisome] | several | - | - | -
MAR07707 | glyoxalate [cytosol] → glyoxalate [peroxisome] | several | - | - | - Closed in the default model.
MAR07771 | NAD+ [peroxisome] → NAD+ [cytosol] | several | - | - | - Closed in the default model.
MAR07775 | NADH [cytosol] → NADH [peroxisome] | several | - | - | - Closed in the default model.
MAR07777 | NADP+ [peroxisome] → NADP+ [cytosol] | several | - | - | -
MAR07779 | NADPH [cytosol] → NADPH [peroxisome] | several | - | - | -
MAR07782 | ADP [cytosol] → ADP [peroxisome] | several | - | - | - Closed in the default model.
MAR07783 | AMP [cytosol] → AMP [peroxisome] | several | - | - | - Closed in the default model.
MAR07785 | ATP [cytosol] → ATP [peroxisome] | several | - | - | - Closed in the default model.
MAR07788 | FADH2 [cytosol] → FADH2 [peroxisome] | several | - | - | - Closed in the default model.
MAR07790 | FAD [cytosol] → FAD [peroxisome] | several | - | - | - Closed in the default model.
MAR08020 | 1-piperideine-6-carboxylate [cytosol] → 1-piperideine-6-carboxylate [peroxisome] | several | - | - | - Closed in the default model.
MAR08359 | acetaldehyde [cytosol] ⇌ acetaldehyde [peroxisome] | several | - | - | -
MAR08414 | O2- [cytosol] ⇌ O2- [peroxisome] | several | - | - | -
MAR08754 | hypoxanthine [cytosol] → hypoxanthine [peroxisome] | several | - | - | - Closed in the default model.
MAR08756 | ethanol [cytosol] ⇌ ethanol [peroxisome] | several | - | - | -
MAR08860 | urate [peroxisome] → urate [cytosol] | several | - | - | - Closed in the default model.
MAR08926 | NH3 [cytosol] ⇌ NH3 [peroxisome] | several | - | - | -
MAR09181 | D-arginine [cytosol] ⇌ D-arginine [peroxisome] | several | - | - | -
MAR09680 | OAA [peroxisome] ⇌ OAA [cytosol] | several | - | - | -
Transport of Oxaloacetate, Proton Symport | H+ [cytosol] + OAA [cytosol] → H+ [extracellular] + OAA [extracellular] | several | - | - | 10722937 Closed in the default model.
MAR01090 | acetyl-CoA [cytosol] ⇌ acetyl-CoA [nucleus] | several | - | - | -
MAR01095 | H+ [cytosol] ⇌ H+ [nucleus] | several | - | - | -
MAR04274 | deamido-NAD [cytosol] ⇌ deamido-NAD [nucleus] | several | - | - | -
MAR04277 | NH3 [cytosol] ⇌ NH3 [nucleus] | several | - | - | -
MAR04535 | CMP-N-acetylneuraminate [cytosol] ⇌ CMP-N-acetylneuraminate [nucleus] | several | - | SLC35A1 | -
MAR04893 | H2O [cytosol] → H2O [nucleus] | several | - | - | - Closed in the default model.
MAR04904 | O2 [cytosol] ⇌ O2 [nucleus] | several | - | - | -
MAR04916 | CoA [cytosol] ⇌ CoA [nucleus] | several | - | - | 14598172
MAR05422 | PPi [cytosol] ⇌ PPi [nucleus] | several | - | - | -
MAR05423 | CTP [cytosol] ⇌ CTP [nucleus] | several | - | - | -
MAR06617 | thioredoxin [cytosol] → thioredoxin [nucleus] | several | - | - | - Closed in the default model.
MAR06619 | oxidized thioredoxin [cytosol] → oxidized thioredoxin [nucleus] | several | - | - | - Closed in the default model.
MAR07653 | 5-pp-inspP5 [cytosol] → 5-pp-inspP5 [nucleus] | several | - | - | - Closed in the default model.
MAR07664 | biocytin [cytosol] → biocytin [nucleus] | several | - | - | - Closed in the default model.
MAR07712 | AMP [cytosol] ⇌ AMP [nucleus] | several | - | - | -
MAR07763 | H2O2 [cytosol] ⇌ H2O2 [nucleus] | several | - | - | -
MAR07764 | Pi [cytosol] ⇌ Pi [nucleus] | several | - | - | -
MAR07765 | SAM [cytosol] ⇌ SAM [nucleus] | several | - | - | -
MAR07767 | SAH [cytosol] ⇌ SAH [nucleus] | several | - | - | -
MAR07773 | NAD+ [cytosol] ⇌ NAD+ [nucleus] | several | - | - | -
MAR07786 | ATP [cytosol] ⇌ ATP [nucleus] | several | - | - | -
MAR07792 | GTP [cytosol] → GTP [nucleus] | several | - | - | - Closed in the default model.
MAR07795 | ITP [cytosol] → ITP [nucleus] | several | - | - | - Closed in the default model.
MAR07796 | UTP [cytosol] → UTP [nucleus] | several | - | (NUP160 and NUP133 and NUP37 and NUP98 and NUP107 and NUP43 and NUP85) or NUP50 or NUP188 or NUP93 or NUP88 or NUP155 or NUP153 or NUP214 or NUP210 or NUP42 or NUP54 or NUP58 or NUP210L or RANBP2 or NUP205 or NUP35 or NUP62CL or NUP62 or LENG9 | - Closed in the default model.
MAR07855 | dITP [cytosol] → dITP [nucleus] | several | - | - | - Closed in the default model.
MAR07857 | dTTP [cytosol] → dTTP [nucleus] | several | - | - | - Closed in the default model.
MAR07860 | dCTP [cytosol] ⇌ dCTP [nucleus] | several | - | - | -
MAR07877 | dIDP [cytosol] → dIDP [nucleus] | several | - | - | - Closed in the default model.
MAR08024 | [protein]-L-lysine [cytosol] → [protein]-L-lysine [nucleus] | several | - | - | - Closed in the default model.
MAR08028 | [protein]-N6,N6,N6-trimethyl-L-lysine [nucleus] → [protein]-N6,N6,N6-trimethyl-L-lysine [endoplasmic reticulum] | several | - | - | -
MAR08082 | cGMP [cytosol] → cGMP [nucleus] | several | - | - | - Closed in the default model.
MAR08412 | O2- [cytosol] ⇌ O2- [nucleus] | several | - | - | -
MAR08639 | DNA [cytosol] ⇌ DNA [nucleus] | several | - | NUP160 and TPR and NDC1 and NUP133 and NUP37 and SEH1L and NUP50 and AAAS and NUP188 and RAE1 and NUP93 and NUP88 and NUP98 and NUP107 and NUP155 and GLE1 and NUP43 and NUP153 and NUP85 and NUP214 and NUP210 and NUP42 and NUP54 and NUP58 and RANBP2 and AHCTF1 and NUP205 and SEC13 and DDX19B and NUP35 and POM121 and NUP62 | -
MAR08789 | nicotinamide D-ribonucleotide [cytosol] → nicotinamide D-ribonucleotide [nucleus] | several | - | - | - Closed in the default model.
MAR08837 | phosphatidylinositol-4,5-bisphosphate [cytosol] ⇌ phosphatidylinositol-4,5-bisphosphate [nucleus] | several | - | - | -
MAR08838 | 1-phosphatidyl-1D-myo-inositol-4-phosphate [cytosol] → 1-phosphatidyl-1D-myo-inositol-4-phosphate [nucleus] | several | - | - | - Closed in the default model.
MAR08839 | 1D-myo-inositol-1,3,4,5,6-pentakisphosphate [cytosol] → 1D-myo-inositol-1,3,4,5,6-pentakisphosphate [nucleus] | several | - | - | - Closed in the default model.
MAR08840 | 1D-myo-inositol-1,3,4,6-tetrakisphosphate [cytosol] → 1D-myo-inositol-1,3,4,6-tetrakisphosphate [nucleus] | several | - | - | - Closed in the default model.
MAR08841 | 1D-myo-inositol-1,4-bisphosphate [cytosol] → 1D-myo-inositol-1,4-bisphosphate [nucleus] | several | - | - | - Closed in the default model.
MAR08842 | inositol-1-phosphate [cytosol] → inositol-1-phosphate [nucleus] | several | - | - | - Closed in the default model.
MAR08843 | myo-inositol-hexakisphosphate [cytosol] → myo-inositol-hexakisphosphate [nucleus] | several | - | - | - Closed in the default model.
MAR08844 | 1D-myo-inositol-bisdiphosphate-tetrakisphosphate [cytosol] → 1D-myo-inositol-bisdiphosphate-tetrakisphosphate [nucleus] | several | - | - | - Closed in the default model.
MAR08845 | triphosphate [cytosol] → triphosphate [nucleus] | several | - | - | - Closed in the default model.
MAR08909 | IDP [cytosol] → IDP [nucleus] | several | - | - | - Closed in the default model.
MAR09673 | tetrahydrobiopterin [nucleus] → tetrahydrobiopterin [cytosol] | several | - | - | - Closed in the default model.
Transport of 5,6,7,8-Tetrahydrobiopterin | tetrahydrobiopterin [cytosol] ⇌ tetrahydrobiopterin [extracellular] | several | - | - | 24870542
MAR09674 | 1,2-diacylglycerol-LD-TAG pool [nucleus] → 1,2-diacylglycerol-LD-TAG pool [cytosol] | several | - | - | - Closed in the default model.
Diacylglycerol Transport | 1,2-diacylglycerol-LD-TAG pool [extracellular] ⇌ 1,2-diacylglycerol-LD-TAG pool [cytosol] | several | 2.7.1.107 | - | -
MAR00769 | glucosylceramide pool [cytosol] → glucosylceramide pool [lysosome] | several | - | - | - Closed in the default model.
MAR00791 | D-galactosyl-N-acylsphingosine [cytosol] ⇌ D-galactosyl-N-acylsphingosine [lysosome] | several | - | - | -
MAR00796 | SM pool [cytosol] ⇌ SM pool [lysosome] | several | - | - | -
MAR05249 | SM pool [lysosome] → SM pool [endoplasmic reticulum] | several | - | - | - Closed in the default model.
MAR00798 | sphingosine [cytosol] ⇌ sphingosine [lysosome] | several | - | - | -
MAR00802 | globotriaosylceramide [cytosol] → globotriaosylceramide [lysosome] | several | - | - | - Closed in the default model.
MAR00831 | GM1 [cytosol] → GM1 [lysosome] | several | - | - | - Closed in the default model.
MAR00913 | psychosine [cytosol] ⇌ psychosine [lysosome] | several | - | - | -
MAR00929 | PAPS [cytosol] → PAPS [lysosome] | several | - | - | - Closed in the default model.
MAR02087 | 4-hydroxy-17beta-estradiol [cytosol] → 4-hydroxy-17beta-estradiol [lysosome] | several | - | - | - Closed in the default model.
MAR02090 | 17beta-estradiol-3,4-semiquinone [cytosol] → 17beta-estradiol-3,4-semiquinone [lysosome] | several | - | - | - Closed in the default model.
MAR02101 | 17beta-estradiol-2,3-semiquinone [cytosol] → 17beta-estradiol-2,3-semiquinone [lysosome] | several | - | - | - Closed in the default model.
MAR03987 | chitobiose [extracellular] → chitobiose [lysosome] | several | - | - | 17267599
MAR04887 | H2O [cytosol] → H2O [lysosome] | several | - | - | 3888072, 4684694
MAR04907 | ADP [lysosome] + ATP [cytosol] → ADP [cytosol] + ATP [lysosome] | several | - | NME1-NME2 or NME3 or NME4 or NME5 or NME7 or AK9 or NME6 or NME1 or NME2 | 1459, 18406340, 8132483, 14598172
MAR04962 | N-acetylglucosamine [lysosome] → N-acetylglucosamine [cytosol] | several | - | - | 3988731, 6706970, 7050120
MAR04960 | N-acetylglucosamine [cytosol] → N-acetylglucosamine [endoplasmic reticulum] | several | - | - | 3988731, 6706970, 7050120 Closed in the default model.
MAR05047 | Pi [lysosome] → Pi [cytosol] | several | - | SLC25A19 | 8691743
MAR05048 | arginine [lysosome] → arginine [cytosol] | several | - | SLC36A1 | 17466261, 7718542, 10049700, 10072483, 10391915, 10574970, 11004451, 11311135, 11389679, 11557028, 11564694, 11742812, 11827462, 12117417, 12824232, 14574404, 14770310, 7690540, 9751058, 9759917, 12883891, 16288981, 1904693, 4424190, 6432599, 9868191, 15465786, 16082501
MAR05049 | asparagine [lysosome] → asparagine [cytosol] | several | - | SLC36A1 | 11452978
MAR05050 | aspartate [lysosome] → aspartate [cytosol] | several | - | SLC36A1 | -
MAR05051 | cysteine [lysosome] → cysteine [cytosol] | several | - | SLC36A1 | 911815
MAR05052 | glutamine [lysosome] → glutamine [cytosol] | several | - | SLC36A1 | 11311135, 11742806, 15280038, 16785209, 9829974
MAR05053 | glycine [lysosome] → glycine [cytosol] | several | - | SLC36A1 | 16171773, 911815 Closed in the default model.
MAR05054 | histidine [lysosome] → histidine [cytosol] | several | - | SLC36A1 | 14770310, 11004451, 15465786, 16082501, 17466261, 7718542, 10049700, 10072483, 10391915, 10574970, 11311135, 11389679, 11557028, 11564694, 11742812, 11827462, 12117417, 12824232, 14574404, 7690540, 9751058, 9759917, 12883891, 16288981, 1904693, 4424190, 6432599, 9868191 Closed in the default model.
MAR05055 | leucine [lysosome] → leucine [cytosol] | several | - | SLC36A1 | 911815, 12930836, 16288981
MAR05056 | lysine [lysosome] → lysine [cytosol] | several | - | SLC36A1 | 17466261, 7718542, 10049700, 10072483, 10391915, 10574970, 11004451, 11311135, 11389679, 11557028, 11564694, 11742812, 11827462, 12117417, 12824232, 14574404, 14770310, 7690540, 9751058, 9759917, 12883891, 16288981, 1904693, 4424190, 6432599, 9868191, 15465786, 16082501
MAR05057 | methionine [lysosome] → methionine [cytosol] | several | - | SLC36A1 | 12930836, 16288981, 911815, 10049700, 10574970, 11389679, 11557028, 11564694, 12824232, 14574404
MAR05058 | phenylalanine [lysosome] → phenylalanine [cytosol] | several | - | SLC36A1 | 10049700, 10574970, 11389679, 11557028, 11564694, 12824232, 14574404
MAR05059 | proline [lysosome] → proline [cytosol] | several | - | SLC36A1 | 11004451, 911815 Closed in the default model.
MAR05060 | serine [lysosome] → serine [cytosol] | several | - | SLC36A1 | 11004451, 911815
MAR05061 | tryptophan [lysosome] → tryptophan [cytosol] | several | - | SLC36A1 | -
MAR05062 | tyrosine [lysosome] → tyrosine [cytosol] | several | - | OCA2 or SLC36A1 | 12930836, 16288981, 911815, 10049700, 10574970, 11389679, 11557028, 11564694, 12824232, 14574404
MAR05063 | valine [lysosome] → valine [cytosol] | several | - | SLC36A1 | -
MAR05064 | alanine [lysosome] → alanine [cytosol] | several | - | SLC36A1 | 4684694, 911815 Closed in the default model.
MAR05065 | isoleucine [lysosome] → isoleucine [cytosol] | several | - | SLC36A1 | 11004451, 11078698, 11311135, 11742806, 16785209, 911815
MAR05066 | threonine [lysosome] → threonine [cytosol] | several | - | SLC36A1 | 911815
MAR05067 | glutamate [lysosome] → glutamate [cytosol] | several | - | SLC36A1 | -
MAR05226 | GM2A [cytosol] → GM2A [lysosome] | several | - | - | - Closed in the default model.
MAR05228 | apocytochrome-C [cytosol] → apocytochrome-C [lysosome] | several | - | - | - Closed in the default model.
MAR05230 | LPL [cytosol] → LPL [lysosome] | several | - | - | - Closed in the default model.
MAR07199 | [protein]-L-serine [cytosol] → [protein]-L-serine [lysosome] | several | - | - | - Closed in the default model.
MAR07198 | [protein]-L-serine [lysosome] ⇌ [protein]-L-serine [endoplasmic reticulum] | several | - | - | -
MAR07432 | [protein]-L-serine [Golgi apparatus] ⇌ [protein]-L-serine [lysosome] | several | - | - | -
MAR07252 | D-xylose [lysosome] → D-xylose [cytosol] | several | - | - | -
MAR08867 | D-xylose [cytosol] ⇌ D-xylose [extracellular] | several | - | SLC2A3 | -
MAR07283 | [protein]-L-asparagine [cytosol] ⇌ [protein]-L-asparagine [lysosome] | several | - | - | -
MAR07284 | [protein]-L-asparagine [lysosome] ⇌ [protein]-L-asparagine [endoplasmic reticulum] | several | - | - | -
MAR07430 | mannose [lysosome] → mannose [cytosol] | several | - | - | -
MAR04973 | mannose [cytosol] ⇌ mannose [extracellular] | several | - | SLC2A3 or SLC2A1 or SLC2A2 | 12750891
MAR04975 | mannose [extracellular] + Na+ [extracellular] → mannose [cytosol] + Na+ [cytosol] | several | - | SLC5A9 | - Closed in the default model.
MAR07470 | UDP-N-acetyl-D-galactosamine [cytosol] ⇌ UDP-N-acetyl-D-galactosamine [lysosome] | several | - | - | -
MAR07711 | AMP [cytosol] ⇌ AMP [lysosome] | several | - | - | -
MAR07720 | CMP [cytosol] ⇌ CMP [lysosome] | several | - | - | -
MAR07724 | dTMP [cytosol] ⇌ dTMP [lysosome] | several | - | - | -
MAR07730 | CoA [cytosol] → CoA [lysosome] | several | - | - | - Closed in the default model.
MAR07732 | dephospho-CoA [cytosol] → dephospho-CoA [lysosome] | several | - | - | - Closed in the default model.
MAR07762 | H2O2 [cytosol] → H2O2 [lysosome] | several | - | - | - Closed in the default model.
MAR07799 | ATP [cytosol] + 3 H+ [cytosol] + H2O [cytosol] → ADP [cytosol] + 4 H+ [lysosome] + Pi [cytosol] | several | - | ATP6V0A1 or ATP6V1H or ATP6AP1 or ATP6V0A4 or TCIRG1 or ATP6V0B or ATP6V0D2 or ATP6V0D1 or ATP6V0A2 or ATP6V0C | - Closed in the default model.
MAR07907 | de-Fuc form of PA6 [extracellular] → de-Fuc form of PA6 [lysosome] | several | - | - | -
MAR07927 | 10-formyl-THF [cytosol] ⇌ 10-formyl-THF [lysosome] | several | - | - | -
MAR08118 | pentaglutamyl-folate(DHF) [cytosol] → pentaglutamyl-folate(DHF) [lysosome] | several | - | - | - Closed in the default model.
MAR08131 | dihydrofolate [cytosol] ⇌ dihydrofolate [lysosome] | several | - | - | -
MAR08196 | beta-GalNAc-globoside [cytosol] → beta-GalNAc-globoside [lysosome] | several | - | - | - Closed in the default model.
MAR08200 | alpha-GalNAc-globoside [cytosol] → alpha-GalNAc-globoside [lysosome] | several | - | - | - Closed in the default model.
MAR08203 | globoside [cytosol] ⇌ globoside [lysosome] | several | - | - | -
MAR08208 | sulfatide galactocerebroside [cytosol] → sulfatide galactocerebroside [lysosome] | several | - | - | - Closed in the default model.
MAR08216 | digalactosylceramide [cytosol] → digalactosylceramide [lysosome] | several | - | - | - Closed in the default model.
MAR08370 | N-acetylgalactosamine [lysosome] → N-acetylgalactosamine [cytosol] | several | - | - | -
MAR08193 | N-acetylgalactosamine [cytosol] → N-acetylgalactosamine [Golgi apparatus] | several | - | - | - Closed in the default model.
N-Acetylgalactosamine Export | N-acetylgalactosamine [cytosol] → N-acetylgalactosamine [extracellular] | several | - | - | 25901891 Closed in the default model.
MAR08588 | maltose [cytosol] → maltose [lysosome] | several | - | - | - Closed in the default model.
MAR08590 | maltotriose [cytosol] ⇌ maltotriose [lysosome] | several | - | - | -
MAR08753 | methanol [cytosol] → methanol [lysosome] | several | - | - | - Closed in the default model.
MAR08765 | galactose [lysosome] → galactose [cytosol] | several | - | - | -
MAR04858 | galactose [cytosol] → galactose [extracellular] | several | - | SLC2A3 or SLC2A1 or SLC2A8 or SLC2A2 or SLC2A10 | 11780753, 11882499, 12750891, 16669350, 1701966, 3399500 Closed in the default model.
MAR08876 | galactose [extracellular] + Na+ [extracellular] → galactose [cytosol] + Na+ [cytosol] | several | - | SLC5A9 | - Closed in the default model.
D-Galactose Transport via Proton Symport | galactose [extracellular] + 2 H+ [extracellular] ⇌ galactose [cytosol] + 2 H+ [cytosol] | several | 2.4.1.92 | SLC5A1 | 11024018, 11034615, 12748858, 2490366, 8063771
MAR08877 | galactose [extracellular] + 2 Na+ [extracellular] → galactose [cytosol] + 2 Na+ [cytosol] | several | - | SLC5A1 | - Closed in the default model.
Transport of D-Galactose from Extracellular Space to Cytosol of Mucosal Cells in Small Intestine | ATP [cytosol] + galactose [extracellular] + H2O [cytosol] + 2 Na+ [extracellular] → ADP [cytosol] + galactose [cytosol] + H+ [cytosol] + 2 Na+ [cytosol] + Pi [cytosol] | several | - | SLC5A1 | 20522896, 14642859 Closed in the default model.
MAR08858 | UDP [cytosol] ⇌ UDP [lysosome] | several | - | - | -
MAR08875 | 6-deoxy-L-galactose [lysosome] → 6-deoxy-L-galactose [cytosol] | several | - | - | -
MAR08885 | glucose [lysosome] → glucose [cytosol] | several | - | - | -
MAR05029 | glucose [cytosol] → glucose [extracellular] | several | - | SLC2A3 or SLC2A9 or SLC2A1 or SLC2A11 or SLC2A8 or SLC5A2 or SLC2A5 or SLC2A12 or SLC2A6 or SLC2A2 or SLC2A14 or SLC2A4 or SLC2A7 or SLC2A10 | 11780753, 11780754, 11882499, 16314530, 16669350, 9770484 Closed in the default model.
MAR05450 | glucose [extracellular] + Na+ [extracellular] → glucose [cytosol] + Na+ [cytosol] | several | - | SLC5A9 or SLC5A2 or SLC5A12 or SLC5A10 or SLC5A11 | 12748858 Closed in the default model.
MAR07675 | glucose [cytosol] ⇌ glucose [Golgi apparatus] | several | - | SLC2A1 | -
MAR05027 | glucose [cytosol] ⇌ glucose [endoplasmic reticulum] | several | - | SLC2A1 | 11780753, 11780754, 11882499, 16314530, 16669350, 9770484
Glucose Transport via Membrane Vesicle | glucose [endoplasmic reticulum] → glucose [extracellular] | several | 3.2.1.31 | - | 11882499 Closed in the default model.
MAR08884 | glucose [extracellular] + 2 Na+ [extracellular] → glucose [cytosol] + 2 Na+ [cytosol] | several | - | SLC5A1 | - Closed in the default model.
Transport of D-Glucose  via Proton Symport | glucose [extracellular] + 2 H+ [extracellular] ⇌ glucose [cytosol] + 2 H+ [cytosol] | several | 3.2.1.50 | SLC5A1 | 11024018, 11034615, 12748858, 2490366, 8063771
Transport of D-Glucose from Extracellular Space to Cytosol of Mucosal Cells in Small Intestine | ATP [cytosol] + glucose [extracellular] + H2O [cytosol] + 2 Na+ [extracellular] → ADP [cytosol] + glucose [cytosol] + H+ [cytosol] + 2 Na+ [cytosol] + Pi [cytosol] | several | - | SLC5A1 | 20522896, 14642859 Closed in the default model.
MAR08908 | H+ [cytosol] + L-iduronic acid [cytosol] ⇌ H+ [lysosome] + L-iduronic acid [lysosome] | several | - | SLC17A5 | -
MAR09672 | fatty acid pool [lysosome] → fatty acid pool [cytosol] | several | - | - | -
MAR08720 | fatty acid pool [cytosol] → fatty acid pool [extracellular] | several | - | - | - Closed in the default model.
fatty acid pool transport (Cytosol to Peroxisome) | fatty acid pool [cytosol] ⇌ fatty acid pool [peroxisome] | several | - | - | -
MAR00612 | CDP-diacylglycerol-LD-PI pool [lysosome] → CDP-diacylglycerol-LD-PI pool [endoplasmic reticulum] | several | - | - | -
MAR04961 | N-acetylglucosamine [lysosome] → N-acetylglucosamine [endoplasmic reticulum] | several | - | - | 3988731, 6706970, 7050120 Closed in the default model.
MAR05250 | PI pool [lysosome] → PI pool [endoplasmic reticulum] | several | - | - | -
MAR00467 | PI pool [cytosol] ⇌ PI pool [endoplasmic reticulum] | several | - | - | -
MAR05251 | PC-LD pool [lysosome] → PC-LD pool [endoplasmic reticulum] | several | - | - | -
MAR00461 | PC-LD pool [cytosol] ⇌ PC-LD pool [endoplasmic reticulum] | several | - | PCTP | -
MAR05252 | PE-LD pool [lysosome] → PE-LD pool [endoplasmic reticulum] | several | - | - | -
Transport of Lysophosphatidylethanolamine | 2 PE-LD pool [cytosol] ⇌ 2 PE-LD pool [endoplasmic reticulum] | several | - | FABP1 | 9555061, 18511927, 9054409, 9082452, 19019918
MAR05253 | PS-LD pool [lysosome] → PS-LD pool [endoplasmic reticulum] | several | - | - | -
MAR00466 | PS-LD pool [cytosol] ⇌ PS-LD pool [endoplasmic reticulum] | several | - | - | -
MAR05255 | 2-lysolecithin pool [lysosome] → 2-lysolecithin pool [endoplasmic reticulum] | several | - | - | -
MAR00462 | 2-lysolecithin pool [cytosol] ⇌ 2-lysolecithin pool [endoplasmic reticulum] | several | - | - | -
MAR09738 | (10Z)-heptadecenoic acid [lysosome] → (10Z)-heptadecenoic acid [cytosol] | several | - | - | - Closed in the default model.
MAR09739 | (11Z,14Z)-eicosadienoic acid [lysosome] → (11Z,14Z)-eicosadienoic acid [cytosol] | several | - | - | - Closed in the default model.
MAR09740 | (11Z,14Z,17Z)-eicosatrienoic acid [lysosome] → (11Z,14Z,17Z)-eicosatrienoic acid [cytosol] | several | - | - | - Closed in the default model.
MAR09741 | (13Z)-eicosenoic acid [lysosome] → (13Z)-eicosenoic acid [cytosol] | several | - | - | - Closed in the default model.
MAR09742 | (13Z)-octadecenoic acid [lysosome] → (13Z)-octadecenoic acid [cytosol] | several | - | - | - Closed in the default model.
MAR09743 | (13Z,16Z)-docosadienoic acid [lysosome] → (13Z,16Z)-docosadienoic acid [cytosol] | several | - | - | - Closed in the default model.
MAR09744 | (4Z,7Z,10Z,13Z,16Z)-DPA [lysosome] → (4Z,7Z,10Z,13Z,16Z)-DPA [cytosol] | several | - | - | - Closed in the default model.
MAR09745 | (6Z,9Z)-octadecadienoic acid [lysosome] → (6Z,9Z)-octadecadienoic acid [cytosol] | several | - | - | - Closed in the default model.
MAR09746 | (6Z,9Z,12Z,15Z,18Z)-TPA [lysosome] → (6Z,9Z,12Z,15Z,18Z)-TPA [cytosol] | several | - | - | - Closed in the default model.
MAR09747 | (6Z,9Z,12Z,15Z,18Z,21Z)-THA [lysosome] → (6Z,9Z,12Z,15Z,18Z,21Z)-THA [cytosol] | several | - | - | - Closed in the default model.
MAR09748 | (7Z)-octadecenoic acid [lysosome] → (7Z)-octadecenoic acid [cytosol] | several | - | - | - Closed in the default model.
MAR09749 | (7Z)-tetradecenoic acid [lysosome] → (7Z)-tetradecenoic acid [cytosol] | several | - | - | - Closed in the default model.
MAR09750 | (9E)-tetradecenoic acid [lysosome] → (9E)-tetradecenoic acid [cytosol] | several | - | - | - Closed in the default model.
MAR09751 | (9Z,12Z,15Z,18Z)-TTA [lysosome] → (9Z,12Z,15Z,18Z)-TTA [cytosol] | several | - | - | - Closed in the default model.
MAR09752 | (9Z,12Z,15Z,18Z,21Z)-TPA [lysosome] → (9Z,12Z,15Z,18Z,21Z)-TPA [cytosol] | several | - | - | - Closed in the default model.
MAR09753 | 10,13,16,19-docosatetraenoic acid [lysosome] → 10,13,16,19-docosatetraenoic acid [cytosol] | several | - | - | - Closed in the default model.
MAR09754 | 10,13,16-docosatriynoic acid [lysosome] → 10,13,16-docosatriynoic acid [cytosol] | several | - | - | - Closed in the default model.
MAR09755 | 12,15,18,21-tetracosatetraenoic acid [lysosome] → 12,15,18,21-tetracosatetraenoic acid [cytosol] | several | - | - | - Closed in the default model.
MAR09756 | 13,16,19-docosatrienoic acid [lysosome] → 13,16,19-docosatrienoic acid [cytosol] | several | - | - | - Closed in the default model.
MAR09757 | 7-palmitoleic acid [lysosome] → 7-palmitoleic acid [cytosol] | several | - | - | - Closed in the default model.
MAR09758 | 8,11-eicosadienoic acid [lysosome] → 8,11-eicosadienoic acid [cytosol] | several | - | - | - Closed in the default model.
MAR09759 | 9-eicosenoic acid [lysosome] → 9-eicosenoic acid [cytosol] | several | - | - | - Closed in the default model.
MAR09760 | 9-heptadecylenic acid [lysosome] → 9-heptadecylenic acid [cytosol] | several | - | - | - Closed in the default model.
MAR09761 | adrenic acid [lysosome] → adrenic acid [cytosol] | several | - | - | - Closed in the default model.
MAR09762 | arachidonate [lysosome] → arachidonate [cytosol] | several | - | - | - Closed in the default model.
MAR09763 | behenic acid [lysosome] → behenic acid [cytosol] | several | - | - | - Closed in the default model.
MAR09764 | cerotic acid [lysosome] → cerotic acid [cytosol] | several | - | - | - Closed in the default model.
MAR09765 | cis-cetoleic acid [lysosome] → cis-cetoleic acid [cytosol] | several | - | - | - Closed in the default model.